Phenylpropanoid biosynthesis in Thermosipho africanus (strain TCF52B)
Subsystem of Path2Models BMID000000140764, a genome-scale metabolic model of Thermosipho africanus (strain TCF52B). It holds 2 reactions and 2 genes.
The model assigns no subsystems; reactions are grouped by the KEGG pathway of their KEGG reaction, so a group may be only a fragment of its pathway. Arrows are two-way because the pipeline did not curate directions.

- H2O + cis-beta-D-glucosyl-2-hydroxycinnamate ⇌ cis-2-coumarate + D-glucopyranose in the intracellular. beta-D-Glucosyl-2-coumarinate glucohydrolase (EC 3.2.1.21), encoded by THA_1926 or THA_1942.
- H2O + coumarin ⇌ H(+) + cis-2-coumarate in the intracellular. R04999, no gene assigned.